Reactions with no subsystem in Klebsiella pneumoniae KCTC 2242
Subsystem of AGORA2 Klebsiella pneumoniae KCTC 2242, a genome-scale metabolic model of Klebsiella pneumoniae KCTC 2242, version 2.01. It holds 6 reactions and 1 gene.

reaction | equation | compartment | EC | gene rule | PMID
bio1 | 0.0030965 10-Formyltetrahydrofolate + 0.0030965 2-Demethylmenaquinone 8 + 0.0030965 5-Methyltetrahydrofolate + 0.0030965 acyl carrier protein + 0.025011 Peptidoglycan polymer (n subunits) + 0.0030965 Adenosylcobalamin + 0.42793 L-alanine + 0.0030965 S-Adenosyl-L-methionine + 0.2467 L-arginine + 0.20083 L-asparagine + 0.20083 L-aspartate + 40.1102 ATP + 0.0030965 calcium(2+) + 0.0030965 Chloride + 0.010648 cardiolipin (tetraoctadecanoyl, n-C18:0) + 0.010648 cardiolipin (14-methyl-hexadecanoyl, anteiso-C17) + 0.010648 cardiolipin (15-methyl-hexadecanoyl, iso-C17) + 0.0030965 CoA + 0.0030965 Co2+ + 0.025011 core oligosaccharide lipid A + 0.084104 CTP + 0.0030965 Cu2+ + 0.076147 L-cysteine + 0.013681 dATP + 0.018358 dCTP + 0.018358 dGTP + DNA replication + 0.02504 dTDP-L-rhamnose + 0.013681 dTTP + 0.0030965 FAD + 0.0030965 Fe2+ + 0.0030965 Fe3+ + 0.21909 L-glutamine + 0.21909 L-glutamate + 0.50987 Glycine + 0.0030965 Reduced glutathione + 0.13541 GTP + 35.5403 H2O + 0.079264 L-histidine + 0.2418 L-isoleucine + 0.0030965 potassium + 0.02504 KDO(2)-lipid IV(A) with laurate + 0.37539 L-leucine + 0.28544 L-lysine + 0.1278 L-methionine + 0.0030965 magnesium + 0.0030965 Mn2+ + 0.0030965 Menaquinone 8 + 0.0030965 NAD+ + 0.0030965 NADP+ + 0.010648 phosphatidylethanolamine (dioctadecanoyl, n-C18:0) + 0.010648 Phosphatidylethanolamine (14-methyl-hexadecanoyl, anteiso-C17) + 0.010648 Phosphatidylethanolamine (15-methyl-hexadecanoyl, iso-C17) + 0.010648 Phosphatidylglycerol (dioctadecanoyl, n-C18:0) + 0.010648 Phosphatidylglycerol (14-methyl-hexadecanoyl, anteiso-C17) + 0.010648 Phosphatidylglycerol (15-methyl-hexadecanoyl, iso-C17) + 0.15452 L-phenylalanine + 0.0030965 Protoheme + 0.18435 L-proline + Protein biosynthesis + 0.0030965 Putrescine + 0.0030965 Pyridoxal 5-phosphate + 0.0030965 Ubiquinone-8 + 0.0030965 Riboflavin + RNA transcription + 0.17946 L-serine + 0.0030965 Siroheme + 0.0030965 sulfate + 0.0030965 Spermidine + 0.0030965 5,6,7,8-Tetrahydrofolate + 0.0030965 Thiamine diphosphate + 0.21107 L-threonine + 0.047202 L-tryptophan + 0.12068 L-tyrosine + 0.025011 Undecaprenyl diphosphate + 0.090832 UTP + 0.35223 L-valine + 0.0030965 Zinc → 0.025011 Peptidoglycan polymer (n-1 subunits) + 40 ADP + 0.0030965 apoprotein + Produced biomass + 0.0030965 Cobinamide + 0.0030965 5,6-Dimethylbenzimidazole + 40 H+ + 39.9969 phosphate + 0.4846 Diphosphate | cytoplasm | - | - | -
AADPSAEDH: L-2-Aminoadipate-6-semialdehyde:NAD(P)+ 6-oxidoreductase | alpha-Aminoadipoyl-S-acyl enzyme + 2 H+ + NADPH ⇌ L-allysine + Holo-Lys2 + NADP+ | cytoplasm | - | WP_004900436.1 | -
L2AADIPADOR: L-2-Aminoadipate-6-semialdehyde:NAD(P)+ 6-oxidoreductase | L-allysine + H2O + NADP+ → L-2-aminoadipate(1-) + 2 H+ + NADPH | cytoplasm | - | WP_004900436.1 | -
L2AADIPADOR2: L-2-Aminoadipate-6-semialdehyde:NAD(P)+ 6-oxidoreductase | L-2-aminoadipate(1-) + ATP + H+ → L-2-Aminoadipate adenylate + Diphosphate | cytoplasm | - | WP_004900436.1 | -
AADPSAEDH2: L-2-Aminoadipate-6-semialdehyde:NAD(P)+ 6-oxidoreductase | Holo-Lys2 + L-2-Aminoadipate adenylate → alpha-Aminoadipoyl-S-acyl enzyme + AMP + 2 H+ | cytoplasm | - | WP_004900436.1 | -
r0594: L-2-Aminoadipate-6-Semialdehyde:NAD+ 6-Oxidoreductase Lysine Degradation | L-allysine + H2O + NAD+ → L-2-aminoadipate(1-) + 2 H+ + NADH | cytoplasm | 1.2.1.31 | WP_004900436.1 | -